Carbohydrates and related molecules in an organism or community that the file does not name
Subsystem of SRR9274896.asm1 (Gibbons-Lab/2021_microbiome_course_data), a genome-scale metabolic model of an organism or community that the file does not name. It holds 9 reactions and 7 genes.
The model file names no subsystems; reactions are grouped by the subsystem or pathway that their identifiers have in BiGG, VMH, KEGG or MetaCyc, so a group may be only a fragment of its pathway.

1. Aldehyde dehydrogenase  aminoacetaldehyde  NAD (ALDD31_1)
   Aminoacetaldehyde C2H5NO + H2O + NAD+ → Glycine + 2 H+ + NADH  (cytosol)

2. Galactarate dehydratase (GALCTD_1), EC 4.2.1.42
   D Galactarate → 5 Dehydro 4 deoxy D glucarate + H2O  (cytosol)
   Genes: k141_585_3

3. 5 dehydro 4 deoxyglucarate aldolase (GLCRAL_1), EC 4.1.2.20
   5 Dehydro 4 deoxy D glucarate → 2 Hydroxy 3 oxopropanoate + Pyruvate  (cytosol)

4. 2 hydroxy 3 oxopropionate reductase  NAD (HOXPRx), EC 1.1.1.60
   (R)-Glycerate + NAD+ ⇌ 2 Hydroxy 3 oxopropanoate + H+ + NADH  (cytosol)

5. Glyoxalate carboligase (GLXCBL), EC 4.1.1.47
   2 Glyoxylate + H+ → 2 Hydroxy 3 oxopropanoate + CO2  (cytosol)
   Genes: k141_1350_12

6. Inositol catabolic reactions  lumped (INSCR)
   2-Inosose + ATP → ADP + Dihydroxyacetone phosphate + 2 H+ + Malonate semialdehyde  (cytosol)
   Genes: k141_1350_12 and k141_1420_7 and k141_145_1

7. Alpha N arabinofuranosidase (LAAF)
   Alpha L Arabinan + 3 H2O → 3 L-Arabinose  (extracellular space)
   Genes: k141_1235_1

8. B phosphoglucomutase (PGMT_B), EC 5.4.2.6
   Beta D glucose 6 phosphate ⇌ Beta D Glucose 1 phosphate  (cytosol)
   Genes: k141_1670_2

9. Succinate dehydrogenase (SUCD5_BS)
   FADH2 [cytosol] + 2 H+ [extracellular space] + Menaquinone 7 [cytosol] → FAD [cytosol] + 2 H+ [cytosol] + Menaquinol 7 [cytosol]
   Genes: k141_457_10